Organism: Mus musculus
Category: Metabolite Pathway / Metabolic
Propagated by homology from SMP0033721

Steps
1. NADH + Dihydroxyacetone phosphate + Hydrogen Ion => NAD + Glycerol 3-phosphate; catalysed by Glycerol-3-phosphate dehydrogenase [NAD(+)], cytoplasmic (Gpd1)
2. Eicosanoyl-CoA + Glycerol 3-phosphate => Coenzyme A + LPA(20:0/0:0); catalysed by Glycerol-3-phosphate acyltransferase 1, mitochondrial (Gpam)
3. Transport: LPA(20:0/0:0) [Mitochondrial Outer Membrane] => LPA(20:0/0:0) [Endoplasmic Reticulum Membrane]
4. LPA(20:0/0:0) + Heptadecanoyl-CoA => Coenzyme A + PA(20:0/17:0); catalysed by 1-acyl-sn-glycerol-3-phosphate acyltransferase beta (Agpat2)
5. PA(20:0/17:0) + Water => DG(20:0/17:0/0:0) + Phosphate; catalysed by Phosphatidate phosphatase LPIN1 (Lpin1)
6. DG(20:0/17:0/0:0) + Isohexadecanoyl-CoA => Coenzyme A + TG(20:0/17:0/i-16:0); catalysed by Diacylglycerol O-acyltransferase 1 (Dgat1)

Linked pathways
Glycolysis via Dihydroxyacetone phosphate

Proteins
Diacylglycerol O-acyltransferase 1 (Dgat1, Q9Z2A7); Glycerol-3-phosphate acyltransferase 1, mitochondrial (Gpam, Q61586); Phosphatidate phosphatase LPIN1 (Lpin1, Q91ZP3); 1-acyl-sn-glycerol-3-phosphate acyltransferase beta (Agpat2, Q8K3K7); Glycerol-3-phosphate dehydrogenase [NAD(+)], cytoplasmic (Gpd1, P13707)

Metabolites
Coenzyme A; DG(20:0/17:0/0:0); Dihydroxyacetone phosphate; Eicosanoyl-CoA; Glycerol 3-phosphate; Heptadecanoyl-CoA; Hydrogen Ion; Isohexadecanoyl-CoA; LPA(20:0/0:0); NAD; NADH; PA(20:0/17:0); Phosphate; TG(20:0/17:0/i-16:0); Water

Summary
A triglyceride (TG, triacylglycerol, TAG, or triacylglyceride) is an ester derived from glycerol and three fatty acids. Triglycerides are the main constituents of body fat in humans and other animals, as well as vegetable fat. They are also present in the blood to enable the bidirectional transference of adipose fat and blood glucose from the liver, and are a major component of human skin oils (Wikipedia). De novo biosynthesis of triglycerides is also known as the phosphatidic acid pathway, and it is mainly associated with the liver and adipose tissue. All membrane-localized enzymes are coloured dark green in the image. First, dihydroxyacetone phosphate (or glycerone phosphate) from glycolysis is used by the cytosolic enzyme glycerol-3-phosphate dehydrogenase [NAD(+)] to synthesize sn-glycerol 3-phosphate. Second, the mitochondrial outer membrane enzyme glycerol-3-phosphate acyltransferase esterifies an acyl-group to the sn-1 position of sn-glycerol 3-phosphate to form 1-acyl-sn-glycerol 3-phosphate (lysophosphatidic acid or LPA). The next three steps are localized to the endoplasmic reticulum membrane. The enzyme 1-acyl-sn-glycerol-3-phosphate acyltransferase converts LPA into phosphatidic acid (1,2-diacyl-sn-glycerol 3-phosphate) by esterifying an acyl-group to the sn-2 position of the glycerol backbone. Next, magnesium-dependent phosphatidate phosphatase catalyzes the conversion of phosphatidic acid into diacylglycerol. Last, the enzyme diacylglycerol O-acyltransferase synthesizes triacylglycerol from diacylglycerol and a fatty acyl-CoA.

References
PMID 8944226, PMID 3027100, PMID 3755721, PMID 3015943, PMID 11792863, PMID 11138012, PMID 16141072

Pathway: De Novo Triacylglycerol Biosynthesis TG(20:0/17:0/i-16:0) (SMP0101868, PW102908)